# Chloroalkane and chloroalkene degradation - Streptococcus agalactiae A909 (serotype Ia)
KEGG pathway sak00625
Organism: Streptococcus agalactiae A909 (serotype Ia) (Prokaryotes > Bacteria > Bacilli > Streptococcus)
Derived from the reference map by orthology, which does not show that the pathway is active here.
Class: Metabolism > Xenobiotics biodegradation and metabolism

Reactions:
trans-3-Chloro-2-propene-1-ol => trans-3-Chloroallyl aldehyde. trans-3-Chloro-2-propene-1-ol + NAD+ <=> trans-3-Chloroallyl aldehyde + NADH + H+ (R05233, EC 1.1.1.1). Catalysed by acetaldehyde dehydrogenase / alcohol dehydrogenase: SAK_0086; alcohol dehydrogenase, propanol-preferring: SAK_0087.
cis-3-Chloro-2-propene-1-ol => cis-3-Chloroallyl aldehyde. cis-3-Chloro-2-propene-1-ol + NAD+ <=> cis-3-Chloroallyl aldehyde + NADH + H+ (R05234, EC 1.1.1.1). Catalysed by acetaldehyde dehydrogenase / alcohol dehydrogenase: SAK_0086; alcohol dehydrogenase, propanol-preferring: SAK_0087.
